One subsystem of Lactobacillus sp. UMNPBX4 (Tjmoutinho/Lactobacillus), a genome-scale metabolic model of Lactobacillus sp. UMNPBX4: 9 reactions and 9 genes.
The model file names no subsystems; reactions are grouped by the subsystem or pathway that their identifiers have in BiGG, VMH, KEGG or MetaCyc, so a group may be only a fragment of its pathway.

reaction | equation | compartment | EC | gene rule | PMID
sn-Glycero-3-phosphocholine glycerophosphohydrolase | H2O + Glycerophosphocholine => H+ + Glycerol-3-phosphate + Choline | cytosol | 3.1.4.2, 3.1.4.46 | 2042043_._3_._peg_._1216 or 2042043_._3_._peg_._43 or 2042043_._3_._peg_._692 | -
sn-Glycerol-3-phosphate:NADP+ 2-oxidoreductase | NADP + Glycerol-3-phosphate <=> NADPH + H+ + Glycerone-phosphate | cytosol | 1.1.1.94 | 2042043_._3_._peg_._124 or 2042043_._3_._peg_._124 | -
sn-Glycerol-3-phosphate:NAD+ 2-oxidoreductase | NAD + Glycerol-3-phosphate <=> NADH + H+ + Glycerone-phosphate | cytosol | 1.1.1.8, 1.1.1.94 | 2042043_._3_._peg_._124 or 2042043_._3_._peg_._124 | -
Acyl-CoA:glycerone-phosphate O-acyltransferase | Glycerone-phosphate + Acyl-CoA <=> CoA + Acylglycerone phosphate | cytosol | 2.3.1.42 | 2042043_._3_._peg_._1777 | -
sn-Glycero-3-phosphoethanolamine glycerophosphohydrolase | H2O + Glycerophosphoethanolamine <=> H+ + Glycerol-3-phosphate + Aminoethanol | cytosol | 3.1.4.2, 3.1.4.46 | 2042043_._3_._peg_._1216 or 2042043_._3_._peg_._43 or 2042043_._3_._peg_._692 | -
CTP:sn-glycerol-3-phosphate cytidylyltransferase | CTP + Glycerol-3-phosphate <=> PPi + CDPglycerol | cytosol | 2.7.7.39 | 2042043_._3_._peg_._1248 | -
ethanolamine ammonia-lyase (acetaldehyde-forming) | Aminoethanol <=> NH3 + Acetaldehyde | cytosol | 4.3.1.7 | 2042043_._3_._peg_._1195 | -
ATP:choline phosphotransferase | ATP + Choline <=> ADP + H+ + Phosphocholine | cytosol | 2.7.1.32 | 2042043_._3_._peg_._328 | -
CTP:ethanolamine-phosphate cytidylyltransferase | CTP + Phosphoethanolamine <=> PPi + CDPethanolamine | cytosol | 2.7.7.14 | 2042043_._3_._peg_._783 | -

Subsystem: Glycerophospholipid metabolism